One subsystem of AGORA2 Salmonella enterica subsp enterica serovar Agona str 08 A 05, a genome-scale metabolic model of Salmonella enterica subsp enterica serovar Agona str 08 A 05, version 2.01: 7 reactions and 10 genes.

1. Carnityl-CoA dehydratse, EC 4.2.1.149
   L-Carnitinyl-CoA <-> crotonobetainyl-CoA + H2O  (cytosol)
   Genes: WP_000004376.1 or SA08_RS11975

2. 2,3-dihydroxybenzoate adenylate synthase, EC 2.7.7.58
   2,3-Dihydroxybenzoate + ATP + H+ -> (2,3-Dihydroxybenzoyl)adenylate + Diphosphate  (cytosol)
   Genes: SA08_RS09685

3. Protein arginine iminohydrolase
   L-Arginyl-Protein + H2O + H+ <-> Ammonium + Protein L-citrulline  (cytosol)
   Genes: SA08_RS09345

4. NADPH protein-disulfide oxidoreductase
   NADP+ + Protein dithiol <-> H+ + NADPH + Protein disulfide  (cytosol)
   Genes: SA08_RS13330

5. Tricarballylate oxidase
   Ubiquinone-8 + Tricarballylate -> cis-Aconitate + Ubiquinol-8  (cytosol)
   Genes: SA08_RS08155 and SA08_RS08150

6. triphosphoribosyl-dephospho-CoA synthase
   ATP + Dephospho-CoA + H+ <-> Adenine + 2-(5-triphosphoribosyl)-3-dephospho-CoA  (cytosol)
   Genes: SA08_RS16485 or WP_000706208.1

7. Peptide-methionine thioredoxin-disulfide S-oxidoreductase
   H2O + Peptide-L-methionine + Oxidized thioredoxin <-> Peptide-L-methionine (R)-S-oxide + Reduced thioredoxin  (cytosol)
   Genes: SA08_RS21040

Subsystem: Others